Valine, leucine and isoleucine biosynthesis in Holdemania filiformis
Subsystem of 61171.3 (emmamglass/ProbioticsAndWomensHealth), a genome-scale metabolic model of Holdemania filiformis. It holds 4 reactions and 4 genes.
The model file names no subsystems; reactions are grouped by the subsystem or pathway that their identifiers have in BiGG, VMH, KEGG or MetaCyc, so a group may be only a fragment of its pathway.
Identifiers like shi:Shel_16560 are KEGG genes, often of other species, which seem to stand in for this genome's matching genes.

- L-Valine + Pyruvate <=> 3-Methyl-2-oxobutanoate + L-Alanine in the cytosol. Valine--Pyruvate Aminotransferase (EC 2.6.1.66), encoded by shi:Shel_16560 or lrn:CMV25_06685.
- H2O + Acetyl-CoA + 3-Methyl-2-oxobutanoate => 2-Isopropylmalate + CoA + H+ in the cytosol. 2-Isopropylmalate Synthase (EC 2.3.3.13, 4.1.3.12), encoded by sku:Sulku_2675.
- Pyruvate + H+ + 2-Oxobutyrate <=> CO2 + 2-Aceto-2-hydroxybutanoate in the cytosol. Acetolactate Synthase (EC 2.2.1.6), encoded by puf:UFO1_4183.
- 2 Pyruvate + H+ => CO2 + (2S)-2-hydroxy-2-methyl-3-oxobutanoate in the cytosol. (S)-2-acetolactate pyruvate-lyase (carboxylating) (EC 2.2.1.6, 4.1.3.18), encoded by puf:UFO1_4183.